Fatty acid synthesis in Roseburia nov ERR171282
Subsystem of AGORA2 Roseburia nov ERR171282, a genome-scale metabolic model of Roseburia nov ERR171282, version 2.01. It holds 105 reactions and 9 genes.

reaction | equation | compartment | EC | gene rule | PMID
3OAS10M11: 10-methyl-undecanoyl-ACPmalonyl-[acyl-carrier-protein] C-acyltransferase (decarboxylating) | 10-methyl-undecanoyl-ACP + H+ + Malonyl-[acyl-carrier protein] -> 12-methyl-3-oxo-tridecanoyl-ACP + acyl carrier protein + CO2 | cytosol | 2.3.1.41 | ERR171282.contigs.RAST.CDS.2068 and ERR171282.contigs.RAST.CDS.2071 | -
3OAR12M13: 12-methyl-3-oxo-tridecanoyl-ACPNADP+ oxidoreductase | 12-methyl-3-oxo-tridecanoyl-ACP + H+ + NADPH <-> 12-methyl-3-hydroxy-tridecanoyl-ACP + NADP+ | cytosol | 1.1.1.100 | ERR171282.contigs.RAST.CDS.815 or ERR171282.contigs.RAST.CDS.2072 or ERR171282.contigs.RAST.CDS.760 or ERR171282.contigs.RAST.CDS.2082 or ERR171282.contigs.RAST.CDS.2592 | -
3OAS12M13: 12-methyl-tridecanoyl-ACPmalonyl-[acyl-carrier-protein] C-acyltransferase (decarboxylating) | 12-methyl-tridecanoyl-ACP + H+ + Malonyl-[acyl-carrier protein] -> 14-methyl-3-oxo-pentadecanoyl-ACP + acyl carrier protein + CO2 | cytosol | 2.3.1.41 | ERR171282.contigs.RAST.CDS.2068 and ERR171282.contigs.RAST.CDS.2071 | -
3OAR14M15: 14-methyl-3-oxo-pentadecanoyl-ACPNADP+ oxidoreductase | 14-methyl-3-oxo-pentadecanoyl-ACP + H+ + NADPH <-> 14-methyl-3-hydroxy-pentadecanoyl-ACP + NADP+ | cytosol | 1.1.1.100 | ERR171282.contigs.RAST.CDS.2082 or ERR171282.contigs.RAST.CDS.2592 or ERR171282.contigs.RAST.CDS.815 or ERR171282.contigs.RAST.CDS.2072 or ERR171282.contigs.RAST.CDS.760 | -
3OAS2M3: 2-methylpropionyl-ACPmalonyl-[acyl-carrier-protein] C-acyltransferase (decarboxylating) | 2-methylpropionyl-ACP,isobutyryl-ACP + H+ + Malonyl-[acyl-carrier protein] -> 4-methyl-3-oxo-pentanoyl-ACP + acyl carrier protein + CO2 | cytosol | 2.3.1.41 | ERR171282.contigs.RAST.CDS.2068 and ERR171282.contigs.RAST.CDS.2071 | -
3OAR4M5: 4-methyl-3-oxo-pentanoyl-ACPNADP+ oxidoreductase | 4-methyl-3-oxo-pentanoyl-ACP + H+ + NADPH <-> 4-methyl-3-hydroxy-pentanoyl-ACP + NADP+ | cytosol | 1.1.1.100 | ERR171282.contigs.RAST.CDS.2082 or ERR171282.contigs.RAST.CDS.2592 or ERR171282.contigs.RAST.CDS.760 or ERR171282.contigs.RAST.CDS.2072 or ERR171282.contigs.RAST.CDS.815 | -
3OAS3M4: 3-methylbutanoyl-ACPmalonyl-[acyl-carrier-protein] C-acyltransferase (decarboxylating) | 3-methylbutanoyl-ACP,isovaleryl-ACP + H+ + Malonyl-[acyl-carrier protein] -> 5-methyl-3-oxo-hexanoyl-ACP + acyl carrier protein + CO2 | cytosol | 2.3.1.41 | ERR171282.contigs.RAST.CDS.2068 and ERR171282.contigs.RAST.CDS.2071 | -
3OAR5M6: 5-methyl-3-oxo-hexanoyl-ACPNADP+ oxidoreductase | 5-methyl-3-oxo-hexanoyl-ACP + H+ + NADPH <-> 5-methyl-3-hydroxy-hexanoyl-ACP + NADP+ | cytosol | 1.1.1.100 | ERR171282.contigs.RAST.CDS.2082 or ERR171282.contigs.RAST.CDS.2592 or ERR171282.contigs.RAST.CDS.2072 or ERR171282.contigs.RAST.CDS.815 or ERR171282.contigs.RAST.CDS.760 | -
3HAD5M6: 5-methyl-3-hydroxy-hexanoyl-ACP hydro-lyase | 5-methyl-3-hydroxy-hexanoyl-ACP -> 5-methyl-trans-hex-2-enoyl-ACP + H2O | cytosol | 4.2.1.59 | - | -
EAR5M6x: 5-methyl-trans-hex-2-enoyl-ACPNAD+ oxidoreductase (A-specific) | 5-methyl-trans-hex-2-enoyl-ACP + H+ + NADH -> 5-methyl-hexanoyl-ACP + NAD+ | cytosol | 1.3.1.9 | - | -
3OAS5M6: 5-methyl-hexanoyl-ACPmalonyl-[acyl-carrier-protein] C-acyltransferase (decarboxylating) | 5-methyl-hexanoyl-ACP + H+ + Malonyl-[acyl-carrier protein] -> 7-methyl-3-oxo-octanoyl-ACP + acyl carrier protein + CO2 | cytosol | 2.3.1.41 | ERR171282.contigs.RAST.CDS.2068 and ERR171282.contigs.RAST.CDS.2071 | -
3OAR7M8: 7-methyl-3-oxo-octanoyl-ACPNADP+ oxidoreductase | 7-methyl-3-oxo-octanoyl-ACP + H+ + NADPH <-> 7-methyl-3-hydroxy-octanoyl-ACP + NADP+ | cytosol | 1.1.1.100 | ERR171282.contigs.RAST.CDS.760 or ERR171282.contigs.RAST.CDS.2072 or ERR171282.contigs.RAST.CDS.815 or ERR171282.contigs.RAST.CDS.2592 or ERR171282.contigs.RAST.CDS.2082 | -
3HAD7M8: 7-methyl-3-hydroxy-octanoyl-ACP hydro-lyase | 7-methyl-3-hydroxy-octanoyl-ACP -> 7-methyl-trans-oct-2-enoyl-ACP + H2O | cytosol | 4.2.1.59 | - | -
EAR7M8x: 7-methyl-trans-oct-2-enoyl-ACPNAD+ oxidoreductase (A-specific) | 7-methyl-trans-oct-2-enoyl-ACP + H+ + NADH -> 7-methyl-octanoyl-ACP + NAD+ | cytosol | 1.3.1.9 | - | -
3OAS7M8: 7-methyl-octanoyl-ACPmalonyl-[acyl-carrier-protein] C-acyltransferase (decarboxylating) | 7-methyl-octanoyl-ACP + H+ + Malonyl-[acyl-carrier protein] -> 9-methyl-3-oxo-decanoyl-ACP + acyl carrier protein + CO2 | cytosol | 2.3.1.41 | ERR171282.contigs.RAST.CDS.2071 and ERR171282.contigs.RAST.CDS.2068 | -
3OAR9M10: 9-methyl-3-oxo-decanoyl-ACPNADP+ oxidoreductase | 9-methyl-3-oxo-decanoyl-ACP + H+ + NADPH <-> 9-methyl-3-hydroxy-decanoyl-ACP + NADP+ | cytosol | 1.1.1.100 | ERR171282.contigs.RAST.CDS.2592 or ERR171282.contigs.RAST.CDS.2082 or ERR171282.contigs.RAST.CDS.815 or ERR171282.contigs.RAST.CDS.2072 or ERR171282.contigs.RAST.CDS.760 | -
3HAD9M10: 9-methyl-3-hydroxy-decanoyl-ACP hydro-lyase | 9-methyl-3-hydroxy-decanoyl-ACP -> 9-methyl-trans-dec-2-enoyl-ACP + H2O | cytosol | 4.2.1.59 | - | -
EAR9M10x: 9-methyl-trans-dec-2-enoyl-ACPNAD+ oxidoreductase (A-specific) | 9-methyl-trans-dec-2-enoyl-ACP + H+ + NADH -> 9-methyl-decanoyl-ACP + NAD+ | cytosol | 1.3.1.9 | - | -
3OAS9M10: 9-methyl-decanoyl-ACPmalonyl-[acyl-carrier-protein] C-acyltransferase (decarboxylating) | 9-methyl-decanoyl-ACP + H+ + Malonyl-[acyl-carrier protein] -> 11-methyl-3-oxo-dodecanoyl-ACP + acyl carrier protein + CO2 | cytosol | 2.3.1.41 | ERR171282.contigs.RAST.CDS.2068 and ERR171282.contigs.RAST.CDS.2071 | -
3OAR11M12: 11-methyl-3-oxo-dodecanoyl-ACPNADP+ oxidoreductase | 11-methyl-3-oxo-dodecanoyl-ACP + H+ + NADPH <-> 11-methyl-3-hydroxy-dodecanoyl-ACP + NADP+ | cytosol | 1.1.1.100 | ERR171282.contigs.RAST.CDS.2082 or ERR171282.contigs.RAST.CDS.2592 or ERR171282.contigs.RAST.CDS.2072 or ERR171282.contigs.RAST.CDS.815 or ERR171282.contigs.RAST.CDS.760 | -
3HAD11M12: 11-methyl-3-hydroxy-dodecanoyl-ACP hydro-lyase | 11-methyl-3-hydroxy-dodecanoyl-ACP -> 11-methyl-trans-dodec-2-enoyl-ACP + H2O | cytosol | 4.2.1.59 | - | -
EAR11M12x: 11-methyl-trans-dodec-2-enoyl-ACPNAD+ oxidoreductase (A-specific) | 11-methyl-trans-dodec-2-enoyl-ACP + H+ + NADH -> 11-methyl-dodecanoyl-ACP + NAD+ | cytosol | 1.3.1.9 | - | -
3OAS11M12: 11-methyl-dodecanoyl-ACPmalonyl-[acyl-carrier-protein] C-acyltransferase (decarboxylating) | 11-methyl-dodecanoyl-ACP + H+ + Malonyl-[acyl-carrier protein] -> 13-methyl-3-oxo-tetra-decanoyl-ACP + acyl carrier protein + CO2 | cytosol | 2.3.1.41 | ERR171282.contigs.RAST.CDS.2068 and ERR171282.contigs.RAST.CDS.2071 | -
3OAR13M14: 13-methyl-3-oxo-tetra-decanoyl-ACPNADP+ oxidoreductase | 13-methyl-3-oxo-tetra-decanoyl-ACP + H+ + NADPH <-> 13-methyl-3-hydroxy-tetra-decanoyl-ACP + NADP+ | cytosol | 1.1.1.100 | ERR171282.contigs.RAST.CDS.2082 or ERR171282.contigs.RAST.CDS.2592 or ERR171282.contigs.RAST.CDS.760 or ERR171282.contigs.RAST.CDS.2072 or ERR171282.contigs.RAST.CDS.815 | -
3HAD13M14: 13-methyl-3-hydroxy-tetra-decanoyl-ACP hydro-lyase | 13-methyl-3-hydroxy-tetra-decanoyl-ACP -> 13-methyl-trans-tetra-dec-2-enoyl-ACP + H2O | cytosol | 4.2.1.59 | - | -
EAR13M14x: 13-methyl-trans-tetra-dec-2-enoyl-ACPNAD+ oxidoreductase (A-specific) | 13-methyl-trans-tetra-dec-2-enoyl-ACP + H+ + NADH -> 13-methyl-tetra-decanoyl-ACP + NAD+ | cytosol | 1.3.1.9 | - | -
3OAS13M14: 13-methyl-tetra-decanoyl-ACPmalonyl-[acyl-carrier-protein] C-acyltransferase (decarboxylating) | 13-methyl-tetra-decanoyl-ACP + H+ + Malonyl-[acyl-carrier protein] -> 15-methyl-3-oxo-hexa-decanoyl-ACP + acyl carrier protein + CO2 | cytosol | 2.3.1.41 | ERR171282.contigs.RAST.CDS.2071 and ERR171282.contigs.RAST.CDS.2068 | -
3OAR15M16: 15-methyl-3-oxo-hexa-decanoyl-ACPNADP+ oxidoreductase | 15-methyl-3-oxo-hexa-decanoyl-ACP + H+ + NADPH <-> 15-methyl-3-hydroxy-hexa-decanoyl-ACP + NADP+ | cytosol | 1.1.1.100 | ERR171282.contigs.RAST.CDS.2082 or ERR171282.contigs.RAST.CDS.2592 or ERR171282.contigs.RAST.CDS.815 or ERR171282.contigs.RAST.CDS.2072 or ERR171282.contigs.RAST.CDS.760 | -
3HAD15M16: 15-methyl-3-hydroxy-hexa-decanoyl-ACP hydro-lyase | 15-methyl-3-hydroxy-hexa-decanoyl-ACP -> 15-methyl-trans-hexa-dec-2-enoyl-ACP + H2O | cytosol | 4.2.1.59 | - | -
EAR15M16x: 15-methyl-trans-hexa-dec-2-enoyl-ACPNAD+ oxidoreductase (A-specific) | 15-methyl-trans-hexa-dec-2-enoyl-ACP + H+ + NADH -> 15-methyl-hexa-decanoyl-ACP + NAD+ | cytosol | 1.3.1.9 | - | -
3OAS4M3O6: 4-methyl-3-oxo-hexanoyl-ACPmalonyl-[acyl-carrier-protein] C-acyltransferase (decarboxylating) | 2-methylbutanoyl-ACP,2-methylbutyryl-ACP + H+ + Malonyl-[acyl-carrier protein] -> 4-methyl-3-oxo-hexanoyl-ACP + acyl carrier protein + CO2 | cytosol | 2.3.1.41 | ERR171282.contigs.RAST.CDS.2068 and ERR171282.contigs.RAST.CDS.2071 | -
3OAR4M6: 4-methyl-3-oxo-hexanoyl-ACPNADP+ oxidoreductase | 4-methyl-3-oxo-hexanoyl-ACP + H+ + NADPH <-> 4-methyl-3-hydroxy-hexanoyl-ACP + NADP+ | cytosol | 1.1.1.100 | ERR171282.contigs.RAST.CDS.760 or ERR171282.contigs.RAST.CDS.2072 or ERR171282.contigs.RAST.CDS.815 or ERR171282.contigs.RAST.CDS.2082 or ERR171282.contigs.RAST.CDS.2592 | -
3HAD4M6: 4-methyl-3-hydroxy-hexanoyl-ACP hydro-lyase | 4-methyl-3-hydroxy-hexanoyl-ACP -> 4-methyl-trans-hex-2-enoyl-ACP + H2O | cytosol | 4.2.1.59 | - | -
EAR4M6x: 4-methyl-trans-hex-2-enoyl-ACPNAD+ oxidoreductase (A-specific) | 4-methyl-trans-hex-2-enoyl-ACP + H+ + NADH -> 4-methyl-hexanoyl-ACP + NAD+ | cytosol | 1.3.1.9 | - | -
3OAS4M6: 4-methyl-hexanoyl-ACPmalonyl-[acyl-carrier-protein] C-acyltransferase (decarboxylating) | 4-methyl-hexanoyl-ACP + H+ + Malonyl-[acyl-carrier protein] -> 6-methyl-3-oxo-octanoyl-ACP + acyl carrier protein + CO2 | cytosol | 2.3.1.41 | ERR171282.contigs.RAST.CDS.2068 and ERR171282.contigs.RAST.CDS.2071 | -
3OAR6M8: 6-methyl-3-oxo-octanoyl-ACPNADP+ oxidoreductase | 6-methyl-3-oxo-octanoyl-ACP + H+ + NADPH <-> 6-methyl-3-hydroxy-octanoyl-ACP + NADP+ | cytosol | 1.1.1.100 | ERR171282.contigs.RAST.CDS.2592 or ERR171282.contigs.RAST.CDS.2082 or ERR171282.contigs.RAST.CDS.760 or ERR171282.contigs.RAST.CDS.815 or ERR171282.contigs.RAST.CDS.2072 | -
3HAD6M8: 6-methyl-3-hydroxy-octanoyl-ACP hydro-lyase | 6-methyl-3-hydroxy-octanoyl-ACP -> 6-methyl-trans-oct-2-enoyl-ACP + H2O | cytosol | 4.2.1.59 | - | -
EAR6M8x: 6-methyl-trans-oct-2-enoyl-ACPNAD+ oxidoreductase (A-specific) | 6-methyl-trans-oct-2-enoyl-ACP + H+ + NADH -> 6-methyl-octanoyl-ACP + NAD+ | cytosol | 1.3.1.9 | - | -
3OAS6M8: 6-methyl-octanoyl-ACPmalonyl-[acyl-carrier-protein] C-acyltransferase (decarboxylating) | 6-methyl-octanoyl-ACP + H+ + Malonyl-[acyl-carrier protein] -> 8-methyl-3-oxo-decanoyl-ACP + acyl carrier protein + CO2 | cytosol | 2.3.1.41 | ERR171282.contigs.RAST.CDS.2071 and ERR171282.contigs.RAST.CDS.2068 | -
3OAR8M10: 8-methyl-3-oxo-decanoyl-ACPNADP+ oxidoreductase | 8-methyl-3-oxo-decanoyl-ACP + H+ + NADPH <-> 8-methyl-3-hydroxy-decanoyl-ACP + NADP+ | cytosol | 1.1.1.100 | ERR171282.contigs.RAST.CDS.760 or ERR171282.contigs.RAST.CDS.2072 or ERR171282.contigs.RAST.CDS.815 or ERR171282.contigs.RAST.CDS.2082 or ERR171282.contigs.RAST.CDS.2592 | -
3HAD8M10: 8-methyl-3-hydroxy-decanoyl-ACP hydro-lyase | 8-methyl-3-hydroxy-decanoyl-ACP -> 8-methyl-trans-dec-2-enoyl-ACP + H2O | cytosol | 4.2.1.59 | - | -
EAR8M10x: 8-methyl-trans-dec-2-enoyl-ACPNAD+ oxidoreductase (A-specific) | 8-methyl-trans-dec-2-enoyl-ACP + H+ + NADH -> 8-methyl-decanoyl-ACP + NAD+ | cytosol | 1.3.1.9 | - | -
3OAS8M10: 8-methyl-decanoyl-ACPmalonyl-[acyl-carrier-protein] C-acyltransferase (decarboxylating) | 8-methyl-decanoyl-ACP + H+ + Malonyl-[acyl-carrier protein] -> 10-methyl-3-oxo-dodecanoyl-ACP + acyl carrier protein + CO2 | cytosol | 2.3.1.41 | ERR171282.contigs.RAST.CDS.2068 and ERR171282.contigs.RAST.CDS.2071 | -
3OAR10M12: 10-methyl-3-oxo-dodecanoyl-ACPNADP+ oxidoreductase | 10-methyl-3-oxo-dodecanoyl-ACP + H+ + NADPH <-> 10-methyl-3-hydroxy-dodecanoyl-ACP + NADP+ | cytosol | 1.1.1.100 | ERR171282.contigs.RAST.CDS.2082 or ERR171282.contigs.RAST.CDS.2592 or ERR171282.contigs.RAST.CDS.2072 or ERR171282.contigs.RAST.CDS.815 or ERR171282.contigs.RAST.CDS.760 | -
3HAD10M12: 10-methyl-3-hydroxy-dodecanoyl-ACP hydro-lyase | 10-methyl-3-hydroxy-dodecanoyl-ACP -> 10-methyl-trans-dodec-2-enoyl-ACP + H2O | cytosol | 4.2.1.59 | - | -
EAR10M12x: 10-methyl-trans-dodec-2-enoyl-ACPNAD+ oxidoreductase (A-specific) | 10-methyl-trans-dodec-2-enoyl-ACP + H+ + NADH -> 10-methyl-dodecanoyl-ACP + NAD+ | cytosol | 1.3.1.9 | - | -
3OAS10M12: 10-methyl-dodecanoyl-ACPmalonyl-[acyl-carrier-protein] C-acyltransferase (decarboxylating) | 10-methyl-dodecanoyl-ACP + H+ + Malonyl-[acyl-carrier protein] -> 12-methyl-3-oxo-tetra-decanoyl-ACP + acyl carrier protein + CO2 | cytosol | 2.3.1.41 | ERR171282.contigs.RAST.CDS.2071 and ERR171282.contigs.RAST.CDS.2068 | -
3OAR12M14: 12-methyl-3-oxo-tetra-decanoyl-ACPNADP+ oxidoreductase | 12-methyl-3-oxo-tetra-decanoyl-ACP + H+ + NADPH <-> 12-methyl-3-hydroxy-tetra-decanoyl-ACP + NADP+ | cytosol | 1.1.1.100 | ERR171282.contigs.RAST.CDS.2592 or ERR171282.contigs.RAST.CDS.2082 or ERR171282.contigs.RAST.CDS.760 or ERR171282.contigs.RAST.CDS.815 or ERR171282.contigs.RAST.CDS.2072 | -
3HAD12M14: 12-methyl-3-hydroxy-tetra-decanoyl-ACP hydro-lyase | 12-methyl-3-hydroxy-tetra-decanoyl-ACP -> 12-methyl-trans-tetra-dec-2-enoyl-ACP + H2O | cytosol | 4.2.1.59 | - | -
EAR12M14x: 12-methyl-trans-tetra-dec-2-enoyl-ACPNAD+ oxidoreductase (A-specific) | 12-methyl-trans-tetra-dec-2-enoyl-ACP + H+ + NADH -> 12-methyl-tetra-decanoyl-ACP + NAD+ | cytosol | 1.3.1.9 | - | -
3OAS12M14: 12-methyl-tetra-decanoyl-ACPmalonyl-[acyl-carrier-protein] C-acyltransferase (decarboxylating) | 12-methyl-tetra-decanoyl-ACP + H+ + Malonyl-[acyl-carrier protein] -> 14-methyl-3-oxo-hexa-decanoyl-ACP + acyl carrier protein + CO2 | cytosol | 2.3.1.41 | ERR171282.contigs.RAST.CDS.2071 and ERR171282.contigs.RAST.CDS.2068 | -
3OAR14M16: 14-methyl-3-oxo-hexa-decanoyl-ACPNADP+ oxidoreductase | 14-methyl-3-oxo-hexa-decanoyl-ACP + H+ + NADPH <-> 14-methyl-3-hydroxy-hexa-decanoyl-ACP + NADP+ | cytosol | 1.1.1.100 | ERR171282.contigs.RAST.CDS.760 or ERR171282.contigs.RAST.CDS.2072 or ERR171282.contigs.RAST.CDS.815 or ERR171282.contigs.RAST.CDS.2592 or ERR171282.contigs.RAST.CDS.2082 | -
3HAD14M16: 14-methyl-3-hydroxy-hexa-decanoyl-ACP hydro-lyase | 14-methyl-3-hydroxy-hexa-decanoyl-ACP -> 14-methyl-trans-hexa-dec-2-enoyl-ACP + H2O | cytosol | 4.2.1.59 | - | -
EAR14M16x: 14-methyl-trans-hexa-dec-2-enoyl-ACPNAD+ oxidoreductase (A-specific) | 14-methyl-trans-hexa-dec-2-enoyl-ACP + H+ + NADH -> 14-methyl-hexa-decanoyl-ACP + NAD+ | cytosol | 1.3.1.9 | - | -
3OAS4M5: 4-methyl-pentanoyl-ACPmalonyl-[acyl-carrier-protein] C-acyltransferase (decarboxylating) | 4-methyl-pentanoyl-ACP + H+ + Malonyl-[acyl-carrier protein] -> 6-methyl-3-oxo-heptanoyl-ACP + acyl carrier protein + CO2 | cytosol | 2.3.1.41 | ERR171282.contigs.RAST.CDS.2071 and ERR171282.contigs.RAST.CDS.2068 | -
3OAR6M7: 6-methyl-3-oxo-heptanoyl-ACPNADP+ oxidoreductase | 6-methyl-3-oxo-heptanoyl-ACP + H+ + NADPH <-> 6-methyl-3-hydroxy-heptanoyl-ACP + NADP+ | cytosol | 1.1.1.100 | ERR171282.contigs.RAST.CDS.2082 or ERR171282.contigs.RAST.CDS.2592 or ERR171282.contigs.RAST.CDS.2072 or ERR171282.contigs.RAST.CDS.815 or ERR171282.contigs.RAST.CDS.760 | -
3OAS6M7: 6-methyl-heptanoyl-ACPmalonyl-[acyl-carrier-protein] C-acyltransferase (decarboxylating) | 6-methyl-heptanoyl-ACP + H+ + Malonyl-[acyl-carrier protein] -> 8-methyl-3-oxo-nonanoyl-ACP + acyl carrier protein + CO2 | cytosol | 2.3.1.41 | ERR171282.contigs.RAST.CDS.2068 and ERR171282.contigs.RAST.CDS.2071 | -
3OAR8M9: 8-methyl-3-oxo-nonanoyl-ACPNADP+ oxidoreductase | 8-methyl-3-oxo-nonanoyl-ACP + H+ + NADPH <-> 8-methyl-3-hydroxy-nonanoyl-ACP + NADP+ | cytosol | 1.1.1.100 | ERR171282.contigs.RAST.CDS.760 or ERR171282.contigs.RAST.CDS.2072 or ERR171282.contigs.RAST.CDS.815 or ERR171282.contigs.RAST.CDS.2082 or ERR171282.contigs.RAST.CDS.2592 | -
3OAS8M9: 8-methyl-nonanoyl-ACPmalonyl-[acyl-carrier-protein] C-acyltransferase (decarboxylating) | 8-methyl-nonanoyl-ACP + H+ + Malonyl-[acyl-carrier protein] -> 10-methyl-3-oxo-undecanoyl-ACP + acyl carrier protein + CO2 | cytosol | 2.3.1.41 | ERR171282.contigs.RAST.CDS.2071 and ERR171282.contigs.RAST.CDS.2068 | -
3OAR10M11: 10-methyl-3-oxo-undecanoyl-ACPNADP+ oxidoreductase | 10-methyl-3-oxo-undecanoyl-ACP + H+ + NADPH <-> 10-methyl-3-hydroxy-undecanoyl-ACP + NADP+ | cytosol | 1.1.1.100 | ERR171282.contigs.RAST.CDS.760 or ERR171282.contigs.RAST.CDS.2072 or ERR171282.contigs.RAST.CDS.815 or ERR171282.contigs.RAST.CDS.2082 or ERR171282.contigs.RAST.CDS.2592 | -
ECOAH1R: 3-hydroxyacyl-CoA ((R)-3-hydroxybutanoyl-CoA) | (R)-3-hydroxybutanoyl-CoA(4-) <-> crotonoyl-CoA(4-) + H2O | cytosol | 4.2.1.55 | ERR171282.contigs.RAST.CDS.1621 | -
ECOAH1: 3-hydroxyacyl-CoA dehydratase (3-hydroxybutanoyl-CoA) | (S)-3-hydroxybutanoyl-CoA(4-) <-> crotonoyl-CoA(4-) + H2O | cytosol | 4.2.1.17 | - | -
FACOAL1821: Fatty-Acid- Coenzyme A Ligase | ATP + CoA + linoleate <-> AMP + linoleic coenzyme A + Diphosphate | cytosol | 6.2.1.3 | - | -
DESAT18_9: Fatty Acyl Coenzyme A Desaturase (N-C18:2CoA -> N-C18:3CoA) | H+ + linoleic coenzyme A + NADH + O2 -> 2 H2O + gamma-linolenoyl-CoA(4-) + NAD+ | cytosol | - | - | -
HACD1: 3-hydroxyacyl-CoA dehydrogenase (acetoacetyl-CoA) | Acetoacetyl-CoA + H+ + NADH <-> (S)-3-hydroxybutanoyl-CoA(4-) + NAD+ | cytosol | 1.1.1.35 | unknown gene and ERR171282.contigs.RAST.CDS.1690 | -
HACD2: 3-hydroxyacyl-CoA dehydrogenase (3-oxohexanoyl-CoA) | 3-Oxohexanoyl-CoA + H+ + NADH <-> (S)-3-Hydroxyhexanoyl-CoA + NAD+ | cytosol | 1.1.1.35 | ERR171282.contigs.RAST.CDS.1690 and unknown gene | -
HACD3: 3-hydroxyacyl-CoA dehydrogenase (3-oxooctanoyl-CoA) | 3-Oxooctanoyl-CoA + H+ + NADH <-> (S)-3-Hydroxyoctanoyl-CoA + NAD+ | cytosol | 1.1.1.35 | unknown gene and ERR171282.contigs.RAST.CDS.1690 | -
HACD4: 3-hydroxyacyl-CoA dehydrogenase (3-oxodecanoyl-CoA) | 3-Oxodecanoyl-CoA + H+ + NADH <-> (S)-3-Hydroxydecanoyl-CoA + NAD+ | cytosol | 1.1.1.35 | ERR171282.contigs.RAST.CDS.1690 and unknown gene | -
HACD5: 3-hydroxyacyl-CoA dehydrogenase (3-oxododecanoyl-CoA) | 3-Oxododecanoyl-CoA + H+ + NADH <-> (S)-3-Hydroxydodecanoyl-CoA + NAD+ | cytosol | 1.1.1.35 | unknown gene and ERR171282.contigs.RAST.CDS.1690 | -
HACD6: 3-hydroxyacyl-CoA dehydrogenase (3-oxotetradecanoyl-CoA) | 3-Oxotetradecanoyl-CoA + H+ + NADH <-> (S)-3-Hydroxytetradecanoyl-CoA + NAD+ | cytosol | 1.1.1.35 | unknown gene and ERR171282.contigs.RAST.CDS.1690 | -
HACD7: 3-hydroxyacyl-CoA dehydrogenase (3-oxohexadecanoyl-CoA) | 3-oxopalmitoyl-CoA(4-) + H+ + NADH <-> (S)-3-Hydroxyhexadecanoyl-CoA + NAD+ | cytosol | 1.1.1.35 | unknown gene and ERR171282.contigs.RAST.CDS.1690 | -
HACD9: 3-hydroxyacyl-CoA dehydrogenase (2-Methylacetoacetyl-CoA) | (2S,3S)-3-hydroxy-2-methylbutanoyl-CoA(4-) + NAD+ <-> 2-methylacetoacetyl-CoA(4-) + H+ + NADH | cytosol | 1.1.1.35 | ERR171282.contigs.RAST.CDS.1690 and unknown gene | -
HADPCOADH3: 3-hydroxyadipyl-CoA dehydrogenase (NADH) | (3S)-3-Hydroxyadipyl-CoA + NAD+ -> H+ + NADH + 3-Oxoadipyl-CoA | cytosol | 1.1.1.35 | ERR171282.contigs.RAST.CDS.1690 and unknown gene | -
KAS14: beta-ketoacyl-ACP synthase | Acetyl-ACP + H+ + Malonyl-[acyl-carrier protein] -> acyl carrier protein + Acetoacetyl-ACP + CO2 | cytosol | 2.3.1.41 | ERR171282.contigs.RAST.CDS.2071 and ERR171282.contigs.RAST.CDS.2068 | -
3OAR40: 3-oxoacyl-[acyl-carrier-protein] reductase (n-C4:0) | Acetoacetyl-ACP + H+ + NADPH <-> (3R)-3-Hydroxyacyl-[acyl-carrier protein] + NADP+ | cytosol | 1.1.1.100 | ERR171282.contigs.RAST.CDS.2592 or ERR171282.contigs.RAST.CDS.2082 or ERR171282.contigs.RAST.CDS.760 or ERR171282.contigs.RAST.CDS.815 or ERR171282.contigs.RAST.CDS.2072 | -
3HAD40: 3-hydroxyacyl-[acyl-carrier-protein] dehydratase (n-C4:0) | (3R)-3-Hydroxyacyl-[acyl-carrier protein] -> But-2-enoyl-[acyl-carrier protein] + H2O | cytosol | 4.2.1.59 | - | -
EAR40x: enoyl-[acyl-carrier-protein] reductase (NADH) (n-C4:0) | But-2-enoyl-[acyl-carrier protein] + H+ + NADH -> Butyryl-ACP (n-C4:0ACP) + NAD+ | cytosol | 1.3.1.9 | - | -
3OAS60: 3-oxoacyl-[acyl-carrier-protein] synthase (n-C6:0) | Butyryl-ACP (n-C4:0ACP) + H+ + Malonyl-[acyl-carrier protein] -> 3-Oxohexanoyl-[acyl-carrier protein] + acyl carrier protein + CO2 | cytosol | 2.3.1.41 | ERR171282.contigs.RAST.CDS.2071 and ERR171282.contigs.RAST.CDS.2068 | -
3OAR60: 3-oxoacyl-[acyl-carrier-protein] reductase (n-C6:0) | 3-Oxohexanoyl-[acyl-carrier protein] + H+ + NADPH <-> (R)-3-Hydroxyhexanoyl-[acyl-carrier protein] + NADP+ | cytosol | 1.1.1.100 | ERR171282.contigs.RAST.CDS.2592 or ERR171282.contigs.RAST.CDS.2082 or ERR171282.contigs.RAST.CDS.760 or ERR171282.contigs.RAST.CDS.815 or ERR171282.contigs.RAST.CDS.2072 | -
3HAD60: 3-hydroxyacyl-[acyl-carrier-protein] dehydratase (n-C6:0) | (R)-3-Hydroxyhexanoyl-[acyl-carrier protein] -> H2O + trans-Hex-2-enoyl-[acyl-carrier protein] | cytosol | 4.2.1.59 | - | -
EAR60x: enoyl-[acyl-carrier-protein] reductase (NADH) (n-C6:0) | H+ + NADH + trans-Hex-2-enoyl-[acyl-carrier protein] -> Hexanoyl-ACP (n-C6:0ACP) + NAD+ | cytosol | 1.3.1.9 | - | -
3OAS80: 3-oxoacyl-[acyl-carrier-protein] synthase (n-C8:0) | H+ + Hexanoyl-ACP (n-C6:0ACP) + Malonyl-[acyl-carrier protein] -> 3-Oxooctanoyl-[acyl-carrier protein] + acyl carrier protein + CO2 | cytosol | 2.3.1.41 | ERR171282.contigs.RAST.CDS.2071 and ERR171282.contigs.RAST.CDS.2068 | -
3OAR80: 3-oxoacyl-[acyl-carrier-protein] reductase (n-C8:0) | 3-Oxooctanoyl-[acyl-carrier protein] + H+ + NADPH <-> (R)-3-Hydroxyoctanoyl-[acyl-carrier protein] + NADP+ | cytosol | 1.1.1.100 | ERR171282.contigs.RAST.CDS.2082 or ERR171282.contigs.RAST.CDS.2592 or ERR171282.contigs.RAST.CDS.760 or ERR171282.contigs.RAST.CDS.2072 or ERR171282.contigs.RAST.CDS.815 | -
3HAD80: 3-hydroxyacyl-[acyl-carrier-protein] dehydratase (n-C8:0) | (R)-3-Hydroxyoctanoyl-[acyl-carrier protein] -> H2O + trans-Oct-2-enoyl-[acyl-carrier protein] | cytosol | 4.2.1.59 | - | -
EAR80x: enoyl-[acyl-carrier-protein] reductase (NADH) (n-C8:0) | H+ + NADH + trans-Oct-2-enoyl-[acyl-carrier protein] -> NAD+ + Octanoyl-ACP (n-C8:0ACP) | cytosol | 1.3.1.9 | - | -
3OAS100: 3-oxoacyl-[acyl-carrier-protein] synthase (n-C10:0) | H+ + Malonyl-[acyl-carrier protein] + Octanoyl-ACP (n-C8:0ACP) -> 3-Oxodecanoyl-[acyl-carrier protein] + acyl carrier protein + CO2 | cytosol | 2.3.1.41 | ERR171282.contigs.RAST.CDS.2068 and ERR171282.contigs.RAST.CDS.2071 | -
3OAR100: 3-oxoacyl-[acyl-carrier-protein] reductase (n-C10:0) | 3-Oxodecanoyl-[acyl-carrier protein] + H+ + NADPH <-> (R)-3-Hydroxydecanoyl-[acyl-carrier protein] + NADP+ | cytosol | 1.1.1.100 | ERR171282.contigs.RAST.CDS.2592 or ERR171282.contigs.RAST.CDS.2082 or ERR171282.contigs.RAST.CDS.815 or ERR171282.contigs.RAST.CDS.2072 or ERR171282.contigs.RAST.CDS.760 | -
3HAD100: 3-hydroxyacyl-[acyl-carrier-protein] dehydratase (n-C10:0) | (R)-3-Hydroxydecanoyl-[acyl-carrier protein] -> H2O + trans-Dec-2-enoyl-[acyl-carrier protein] | cytosol | 4.2.1.59 | - | -
EAR100x: enoyl-[acyl-carrier-protein] reductase (NADH) (n-C10:0) | H+ + NADH + trans-Dec-2-enoyl-[acyl-carrier protein] -> Decanoyl-ACP (n-C10:0ACP) + NAD+ | cytosol | 1.3.1.9 | - | -
3OAS120: 3-oxoacyl-[acyl-carrier-protein] synthase (n-C12:0) | Decanoyl-ACP (n-C10:0ACP) + H+ + Malonyl-[acyl-carrier protein] -> 3-Oxododecanoyl-[acyl-carrier protein] + acyl carrier protein + CO2 | cytosol | 2.3.1.41 | ERR171282.contigs.RAST.CDS.2071 and ERR171282.contigs.RAST.CDS.2068 | -
3OAR120: 3-oxoacyl-[acyl-carrier-protein] reductase (n-C12:0) | 3-Oxododecanoyl-[acyl-carrier protein] + H+ + NADPH <-> (R)-3-Hydroxydodecanoyl-[acyl-carrier protein] + NADP+ | cytosol | 1.1.1.100 | ERR171282.contigs.RAST.CDS.760 or ERR171282.contigs.RAST.CDS.2072 or ERR171282.contigs.RAST.CDS.815 or ERR171282.contigs.RAST.CDS.2592 or ERR171282.contigs.RAST.CDS.2082 | -
3HAD120: 3-hydroxyacyl-[acyl-carrier-protein] dehydratase (n-C12:0) | (R)-3-Hydroxydodecanoyl-[acyl-carrier protein] -> H2O + trans-Dodec-2-enoyl-[acyl-carrier protein] | cytosol | 4.2.1.59 | - | -
EAR120x: enoyl-[acyl-carrier-protein] reductase (NADH) (n-C12:0) | H+ + NADH + trans-Dodec-2-enoyl-[acyl-carrier protein] -> Dodecanoyl-ACP (n-C12:0ACP) + NAD+ | cytosol | 1.3.1.9 | - | -
3OAS140: 3-oxoacyl-[acyl-carrier-protein] synthase (n-C14:0) | Dodecanoyl-ACP (n-C12:0ACP) + H+ + Malonyl-[acyl-carrier protein] -> 3-Oxotetradecanoyl-[acyl-carrier protein] + acyl carrier protein + CO2 | cytosol | 2.3.1.41 | ERR171282.contigs.RAST.CDS.2068 and ERR171282.contigs.RAST.CDS.2071 | -
3OAR140: 3-oxoacyl-[acyl-carrier-protein] reductase (n-C14:0) | 3-Oxotetradecanoyl-[acyl-carrier protein] + H+ + NADPH <-> (R)-3-Hydroxytetradecanoyl-[acyl-carrier protein] + NADP+ | cytosol | 1.1.1.100 | ERR171282.contigs.RAST.CDS.2082 or ERR171282.contigs.RAST.CDS.2592 or ERR171282.contigs.RAST.CDS.760 or ERR171282.contigs.RAST.CDS.2072 or ERR171282.contigs.RAST.CDS.815 | -
3HAD140: 3-hydroxyacyl-[acyl-carrier-protein] dehydratase (n-C14:0) | (R)-3-Hydroxytetradecanoyl-[acyl-carrier protein] -> H2O + trans-Tetradec-2-enoyl-[acyl-carrier protein] | cytosol | 4.2.1.59 | - | -
EAR140x: enoyl-[acyl-carrier-protein] reductase (NADH) (n-C14:0) | H+ + NADH + trans-Tetradec-2-enoyl-[acyl-carrier protein] -> Myristoyl-ACP (n-C14:0ACP) + NAD+ | cytosol | 1.3.1.9 | - | -
3OAS160: 3-oxoacyl-[acyl-carrier-protein] synthase (n-C16:0) | H+ + Malonyl-[acyl-carrier protein] + Myristoyl-ACP (n-C14:0ACP) -> 3-Oxohexadecanoyl-[acyl-carrier protein] + acyl carrier protein + CO2 | cytosol | 2.3.1.41 | ERR171282.contigs.RAST.CDS.2071 and ERR171282.contigs.RAST.CDS.2068 | -
3OAR160: 3-oxoacyl-[acyl-carrier-protein] reductase (n-C16:0) | 3-Oxohexadecanoyl-[acyl-carrier protein] + H+ + NADPH <-> R-3-hydroxypalmitoyl-[acyl-carrier protein] + NADP+ | cytosol | 1.1.1.100 | ERR171282.contigs.RAST.CDS.760 or ERR171282.contigs.RAST.CDS.815 or ERR171282.contigs.RAST.CDS.2072 or ERR171282.contigs.RAST.CDS.2592 or ERR171282.contigs.RAST.CDS.2082 | -
3HAD160: 3-hydroxyacyl-[acyl-carrier-protein] dehydratase (n-C16:0) | R-3-hydroxypalmitoyl-[acyl-carrier protein] -> H2O + trans-Hexadec-2-enoyl-[acyl-carrier protein] | cytosol | 4.2.1.59 | - | -
EAR160x: enoyl-[acyl-carrier-protein] reductase (NADH) (n-C16:0) | H+ + NADH + trans-Hexadec-2-enoyl-[acyl-carrier protein] -> NAD+ + Palmitoyl-ACP (n-C16:0ACP) | cytosol | 1.3.1.9 | - | -
3OAS180: 3-oxoacyl-[acyl-carrier-protein] synthase (n-C18:0) | H+ + Malonyl-[acyl-carrier protein] + Palmitoyl-ACP (n-C16:0ACP) -> 3-Oxooctadecanoyl-[acyl-carrier protein] + acyl carrier protein + CO2 | cytosol | 2.3.1.41 | ERR171282.contigs.RAST.CDS.2071 and ERR171282.contigs.RAST.CDS.2068 | -
3OAR180: 3-oxoacyl-[acyl-carrier-protein] reductase (n-C18:0) | 3-Oxooctadecanoyl-[acyl-carrier protein] + H+ + NADPH <-> (R)-3-Hydroxyoctadecanoyl-[acyl-carrier protein] + NADP+ | cytosol | 1.1.1.100 | ERR171282.contigs.RAST.CDS.760 or ERR171282.contigs.RAST.CDS.2072 or ERR171282.contigs.RAST.CDS.815 or ERR171282.contigs.RAST.CDS.2592 or ERR171282.contigs.RAST.CDS.2082 | -
3HAD180: 3-hydroxyacyl-[acyl-carrier-protein] dehydratase (n-C18:0) | (R)-3-Hydroxyoctadecanoyl-[acyl-carrier protein] -> H2O + trans-octadec-2-enoyl-[acyl-carrier protein] | cytosol | 4.2.1.59 | - | -
EAR180x: enoyl-[acyl-carrier-protein] reductase (NADH) (n-C18:0) | H+ + NADH + trans-octadec-2-enoyl-[acyl-carrier protein] -> NAD+ + Octadecanoyl-ACP (n-C18:0ACP) | cytosol | 1.3.1.9 | - | -